One subsystem of Saccharomyces cerevisiae-M-839.6428285154557 (SandraCastilloPriego/CarveFungi), a genome-scale metabolic model of Saccharomyces cerevisiae: 15 reactions and 10 genes.
The model file names no subsystems; reactions are grouped by the subsystem or pathway that their identifiers have in BiGG, VMH, KEGG or MetaCyc, so a group may be only a fragment of its pathway.

reaction | equation | compartment | EC | gene rule | PMID
Phosphoenolpyruvate:D-erythrose-4-phosphate C-(1-carboxyvinyl)transferase (phosphate hydrolysing. 2-carboxy-2-oxoethyl-forming) (2.5.1.54) | D-erythrose 4-phosphate(2-) + water + phosphonatoenolpyruvate → 2-dehydro-3-deoxy-D-arabino-heptonate 7-phosphate + hydrogenphosphate | cytosol | 2.5.1.54 | NP_009808.1 or NP_010320.3 | -
2-Dehydro-3-deoxy-D-arabino-heptonate 7-phosphate phosphate-lyase (cyclyzing) (4.2.3.4) | 2-dehydro-3-deoxy-D-arabino-heptonate 7-phosphate → 3-dehydroquinate + hydrogenphosphate | cytosol | 4.2.3.4 | NP_010412.1 | -
3-Dehydroquinate hydro-lyase (4.2.1.10) | 3-dehydroquinate → 3-dehydroshikimate + water | cytosol | 4.2.1.10 | NP_010412.1 | -
Shikimate:NADP+ 3-oxidoreductase (1.1.1.25|1.1.1.282) | 3-dehydroshikimate + 2 H+ + NADPH(4-) → NADP(3-) + shikimate | cytosol | 1.1.1.25, 1.1.1.282 | NP_010412.1 | -
Prephenate:NADP+ oxidoreductase(decarboxylating) (1.3.1.13) | NADP(3-) + (1s,4s)-prephenate(2-) → 3-(4-hydroxyphenyl)pyruvate + carbon dioxide + NADPH(4-) | cytosol | 1.3.1.13 | NP_009725.1 | -
ATP:shikimate 3-phosphotransferase (2.7.1.71) | ATP(4-) + shikimate → ADP(3-) + 2 H+ + shikimate 5-phosphate(3-) | cytosol | 2.7.1.71 | NP_010412.1 | -
Phosphoenolpyruvate:3-phosphoshikimate 5-O-(1-carboxyvinyl)-transferase (2.5.1.19) | phosphonatoenolpyruvate + shikimate 5-phosphate(3-) → 5-O-(1-carboxylatovinyl)-3-phosphonatoshikimate + hydrogenphosphate | cytosol | 2.5.1.19 | NP_010412.1 | -
5-O-(1-Carboxyvinyl)-3-phosphoshikimate phosphate-lyase (chorismate-forming) (4.2.3.5) | 5-O-(1-carboxylatovinyl)-3-phosphonatoshikimate → chorismate(2-) + hydrogenphosphate | cytosol | 4.2.3.5 | NP_011367.1 | -
Chorismate pyruvate-lyase (amino-accepting) (4.1.3.27) | chorismate(2-) + L-glutamine zwitterion → anthranilate + L-glutamate + H+ + pyruvate | cytosol | 4.1.3.27 | NP_012711.1 or NP_011014.1 | -
N-(5-Phospho-D-ribosyl)anthranilate:pyrophosphate phosphoribosyl-transferase (2.4.2.18) | anthranilate + 5-O-phosphonato-alpha-D-ribofuranosyl diphosphate(5-) → diphosphate(3-) + N-(5-phosphonato-beta-D-ribosyl)anthranilate | cytosol | 2.4.2.18 | NP_010641.3 | -
N-(5-Phospho-D-ribosyl)anthranilate ketol-isomerase (5.3.1.24) | N-(5-phosphonato-beta-D-ribosyl)anthranilate → 1-(2-carboxylatophenylamino)-1-deoxy-D-ribulose 5-phosphate(3-) | cytosol | 5.3.1.24 | NP_012711.1 | -
1-(2-Carboxyphenylamino)-1-deoxy-D-ribulose-5-phosphate carboxy-lyase(cyclizing) (4.1.1.48) | 1-(2-carboxylatophenylamino)-1-deoxy-D-ribulose 5-phosphate(3-) + H+ → (1S,2R)-1-C-(indol-3-yl)glycerol 3-phosphate(2-) + carbon dioxide + water | cytosol | 4.1.1.48 | NP_012711.1 | -
chorismate pyruvate-lyase (amino-accepting anthranilate-forming) (4.1.3.27) | chorismate(2-) + ammonium → anthranilate + water + H+ + pyruvate | cytosol | 4.1.3.27 | NP_012711.1 or NP_011014.1 | -
Chorismate pyruvatemutase (5.4.99.5) | chorismate(2-) → (1s,4s)-prephenate(2-) | cytosol | 5.4.99.5 | NP_015385.1 | -
prephenate hydro-lyase (decarboxylating phenylpyruvate-forming) (4.2.1.51|4.2.1.91) | H+ + (1s,4s)-prephenate(2-) → carbon dioxide + water + keto-phenylpyruvate | cytosol | 4.2.1.51, 4.2.1.91 | NP_014083.2 | -

Subsystem: Phenylalanine, tyrosine and tryptophan biosynthesis